O-Antigen nucleotide sugar biosynthesis - Erythrobacter litoralis HTCC2594
KEGG pathway eli00541
Organism: Erythrobacter litoralis HTCC2594 (Prokaryotes > Bacteria > Alphaproteobacteria > Erythrobacter)
The steps and any description are KEGG's general ones. This genome's genes are matched to them by orthology.
Class: Metabolism > Glycan biosynthesis and metabolism

GDP-L-Fuc biosynthesis, GDP-Man => GDP-L-Fuc (module M01016, complete in this genome):
1) GDP-mannose => GDP-4-dehydro-6-deoxy-D-mannose. GDP-mannose <=> GDP-4-dehydro-6-deoxy-D-mannose + H2O (R00888, EC 4.2.1.47). Catalysed by GDPmannose 4,6-dehydratase: ELI_13420.
2) GDP-4-dehydro-6-deoxy-D-mannose => GDP-L-fucose. GDP-L-fucose + NADP+ <=> GDP-4-dehydro-6-deoxy-D-mannose + NADPH + H+ (R05692, EC 1.1.1.271). Catalysed by GDP-L-fucose synthase: ELI_13460.

UDP-ManNAcA biosynthesis, UDP-GlcNAc => UDP-ManNAcA (module M01014, complete in this genome):
1) UDP-N-acetyl-alpha-D-glucosamine <=> UDP-N-acetyl-D-mannosamine (R00420, EC 5.1.3.14). Catalysed by UDP-N-acetylglucosamine 2-epimerase (non-hydrolysing): ELI_13265.
2) UDP-N-acetyl-D-mannosamine => UDP-N-acetyl-D-mannosaminouronate. UDP-N-acetyl-D-mannosamine + 2 NAD+ + H2O <=> UDP-N-acetyl-D-mannosaminouronate + 2 NADH + 2 H+ (R03317, EC 1.1.1.336). Catalysed by UDP-N-acetyl-D-mannosaminuronic acid dehydrogenase: ELI_13275.

Further reactions:
  UDP-N-acetyl-alpha-D-glucosamine => UDP-2-acetamido-4-dehydro-2,6-dideoxyglucose. UDP-N-acetyl-alpha-D-glucosamine <=> UDP-2-acetamido-4-dehydro-2,6-dideoxyglucose + H2O (R10266, EC 4.2.1.135). Catalysed by UDP-N-acetylglucosamine 4,6-dehydratase: ELI_13370.
  UDP-glucose => UDP-glucuronate. UDP-glucose + H2O + 2 NAD+ <=> UDP-glucuronate + 2 NADH + 2 H+ (R00286, EC 1.1.1.22). Catalysed by UDPglucose 6-dehydrogenase: ELI_01215.
  UDP-N-acetyl-alpha-D-glucosamine => UDP-N-acetyl-2-amino-2-deoxy-D-glucuronate. UDP-N-acetyl-alpha-D-glucosamine + 2 NAD+ + H2O <=> UDP-N-acetyl-2-amino-2-deoxy-D-glucuronate + 2 NADH + 2 H+ (R00421, EC 1.1.1.136). Catalysed by UDP-N-acetyl-D-glucosamine dehydrogenase: ELI_13295.
  UDP-N-acetyl-2-amino-2-deoxy-D-glucuronate => UDP-2-acetamido-2-deoxy-alpha-D-ribo-hex-3-uluronate. UDP-N-acetyl-2-amino-2-deoxy-D-glucuronate + NAD+ <=> UDP-2-acetamido-2-deoxy-alpha-D-ribo-hex-3-uluronate + NADH + H+ (R10140, EC 1.1.1.335). Catalysed by UDP-N-acetyl-2-amino-2-deoxyglucuronate dehydrogenase: ELI_13345.
  D-Mannose 1-phosphate <=> GDP-mannose. GTP + D-Mannose 1-phosphate <=> Diphosphate + GDP-mannose (R00885, EC 2.7.7.13). Catalysed by mannose-1-phosphate guanylyltransferase: ELI_13430.
  D-Glucose 1-phosphate <=> UDP-glucose. UTP + D-Glucose 1-phosphate <=> Diphosphate + UDP-glucose (R00289, EC 2.7.7.9). Catalysed by UTP--glucose-1-phosphate uridylyltransferase: ELI_12310.
  N-Acetyl-alpha-D-glucosamine 1-phosphate => UDP-N-acetyl-alpha-D-glucosamine. UTP + N-Acetyl-alpha-D-glucosamine 1-phosphate <=> Diphosphate + UDP-N-acetyl-alpha-D-glucosamine (R00416, EC 2.7.7.23). Catalysed by bifunctional UDP-N-acetylglucosamine pyrophosphorylase / glucosamine-1-phosphate N-acetyltransferase: ELI_08815.

Other genes on the map:
  ELI_10930: UDP-galactose 4-epimerase [K01784; EC 5.1.3.2]
  ELI_13270: nucleotide sugar epimerase [K08679; EC 5.1.3.6]
  ELI_13425: probable mannose-6-phosphate isomerase [K01809; EC 5.3.1.8]
  ELI_13715: phosphoglucomutase [K01840; EC 5.4.2.8]

Modules complete in this genome:
  GDP-L-Fuc biosynthesis, GDP-Man => GDP-L-Fuc (M01016)
  UDP-ManNAcA biosynthesis, UDP-GlcNAc => UDP-ManNAcA (M01014)
